Cardiolipin Biosynthesis CL(a-13:0/a-15:0/a-21:0/a-15:0)[rac] (SMP0412084)

Organism: Mus musculus
Category: Metabolite Pathway / Metabolic

Summary
Cardiolipin (CL) is an important component of the inner mitochondrial membrane where it constitutes about 20% of the total lipid composition. It is essential for the optimal function of numerous enzymes that are involved in mitochondrial energy metabolism (Wikipedia). Cardiolipin biosynthesis occurs mainly in the mitochondria, but there also exists an alternative synthesis route for CDP-diacylglycerol that takes place in the endoplasmic reticulum. This second route may supplement this pathway. All membrane-localized enzymes are coloured dark green in the image. First, dihydroxyacetone phosphate (or glycerone phosphate) from glycolysis is used by the cytosolic enzyme glycerol-3-phosphate dehydrogenase [NAD(+)] to synthesize sn-glycerol 3-phosphate. Second, the mitochondrial outer membrane enzyme glycerol-3-phosphate acyltransferase esterifies an acyl-group to the sn-1 position of sn-glycerol 3-phosphate to form 1-acyl-sn-glycerol 3-phosphate (lysophosphatidic acid or LPA). Third, the enzyme 1-acyl-sn-glycerol-3-phosphate acyltransferase converts LPA into phosphatidic acid (PA or 1,2-diacyl-sn-glycerol 3-phosphate) by esterifying an acyl-group to the sn-2 position of the glycerol backbone. PA is then transferred to the inner mitochondrial membrane to continue cardiolipin synthesis. Fourth, magnesium-dependent phosphatidate cytidylyltransferase catalyzes the conversion of PA into CDP-diacylglycerol. Fifth, CDP-diacylglycerol--glycerol-3-phosphate 3-phosphatidyltransferase synthesizes phosphatidylglycerophosphate (PGP). Sixth, phosphatidylglycerophosphatase and protein-tyrosine phosphatase dephosphorylates PGP to form phosphatidylglycerol (PG). Last, cardiolipin synthase catalyzes the synthesis of cardiolipin by transferring a phosphatidyl group from a second CDP-diacylglycerol to PG. It requires a divalent metal cation cofactor.

References
PMID 3027100, PMID 3755721, PMID 3015943, PMID 1721057, PMID 16682971, PMID 16141072